One subsystem of B_producta (DriesClose/Validation-PaRMMoSaHN), a genome-scale metabolic model of an organism or community that the file does not name: 5 reactions and 1 gene.

1. GTP 7,8-8,9-dihydrolase, EC 3.5.4.16
   H2O + GTP → 2 H+ + Formate + 7,8-Dihydroneopterin 3'-triphosphate  (cytosol)
   Genes: OCPOBL_25705

2. formamidopyrimidine nucleoside triphosphate amidohydrolase, EC 3.5.4.16
   H2O + Formamidopyrimidine nucleoside triphosphate ⇌ H+ + Formate + 2,5-Diaminopyrimidine nucleoside triphosphate  (cytosol)
   Genes: OCPOBL_25705

3. 2,5-Diaminopyrimidine nucleoside triphosphate mutase, EC 3.5.4.16
   2,5-Diaminopyrimidine nucleoside triphosphate ⇌ 2,5-Diamino-6-(5'-triphosphoryl-3',4'-trihydroxy-2'-oxopentyl)- amino-4-oxopyrimidine  (cytosol)
   Genes: OCPOBL_25705

4. 2-Amino-4-hydroxy-6-(erythro-1,2,3-trihydroxypropyl) dihydropteridine triphosphate hydrolase, EC 3.5.4.16
   2,5-Diamino-6-(5'-triphosphoryl-3',4'-trihydroxy-2'-oxopentyl)- amino-4-oxopyrimidine → H2O + 7,8-Dihydroneopterin 3'-triphosphate  (cytosol)
   Genes: OCPOBL_25705

5. GTP 8,9-hydrolase, EC 3.5.4.16
   H2O + GTP → H+ + Formamidopyrimidine nucleoside triphosphate  (cytosol)
   Genes: OCPOBL_25705

Subsystem: threo-tetrahydrobiopterin biosynthesis